# De Novo Triacylglycerol Biosynthesis TG(16:0/18:3(9Z,12Z,15Z)/22:6(4Z,7Z,10Z,13Z,16Z,19Z)) (SMP0018119, PW018994)

Organism: Homo sapiens
Category: Metabolite Pathway / Metabolic

## Description
A triglyceride (TG, triacylglycerol, TAG, or triacylglyceride) is an ester derived from glycerol and three fatty acids. Triglycerides are the main constituents of body fat in humans and other animals, as well as vegetable fat. They are also present in the blood to enable the bidirectional transference of adipose fat and blood glucose from the liver, and are a major component of human skin oils. (Wikipedia) De novo biosynthesis of triglycerides is also known as the phosphatidic acid pathway, and it is mainly associated with the liver and adipose tissue. All membrane-localized enzymes are coloured dark green in the image. First, dihydroxyacetone phosphate (or glycerone phosphate) from glycolysis is used by the cytosolic enzyme glycerol-3-phosphate dehydrogenase [NAD(+)] to synthesize sn-glycerol 3-phosphate. Second, the mitochondrial outer membrane enzyme glycerol-3-phosphate acyltransferase esterifies an acyl-group to the sn-1 position of sn-glycerol 3-phosphate to form 1-acyl-sn-glycerol 3-phosphate (lysophosphatidic acid or LPA). The next three steps are localized to the endoplasmic reticulum membrane. The enzyme 1-acyl-sn-glycerol-3-phosphate acyltransferase converts LPA into phosphatidic acid (1,2-diacyl-sn-glycerol 3-phosphate) by esterifying an acyl-group to the sn-2 position of the glycerol backbone. Next, magnesium-dependent phosphatidate phosphatase catalyzes the conversion of phosphatidic acid into diacylglycerol. Last, the enzyme diacylglycerol O-acyltransferase synthesizes triacylglycerol from diacylglycerol and a fatty acyl-CoA.

## Steps
1. NADH + Dihydroxyacetone phosphate + Hydrogen Ion => NAD + Glycerol 3-phosphate; catalysed by Glycerol-3-phosphate dehydrogenase [NAD(+)], cytoplasmic (GPD1)
2. Palmityl-CoA + Glycerol 3-phosphate => Coenzyme A + LPA(16:0/0:0); catalysed by Glycerol-3-phosphate acyltransferase 1, mitochondrial (GPAM)
3. alpha-Linolenoyl-CoA + LPA(16:0/0:0) => Coenzyme A + PA(16:0/18:3(9Z,12Z,15Z)); catalysed by 1-acyl-sn-glycerol-3-phosphate acyltransferase alpha (AGPAT1)
4. Water + PA(16:0/18:3(9Z,12Z,15Z)) => DG(16:0/18:3(9Z,12Z,15Z)/0:0) + Phosphate; catalysed by Phosphatidate phosphatase LPIN1 (LPIN1)
5. DG(16:0/18:3(9Z,12Z,15Z)/0:0) + Docosahexaenoyl-CoA => Coenzyme A + TG(16:0/18:3(9Z,12Z,15Z)/22:6(4Z,7Z,10Z,13Z,16Z,19Z)); catalysed by Diacylglycerol O-acyltransferase 1 (DGAT1)

## Linked pathways
Glycolysis via Dihydroxyacetone phosphate

## Proteins
Glycerol-3-phosphate acyltransferase 1, mitochondrial (GPAM, Q9HCL2); Glycerol-3-phosphate dehydrogenase [NAD(+)], cytoplasmic (GPD1, P21695); 1-acyl-sn-glycerol-3-phosphate acyltransferase alpha (AGPAT1, Q99943); Diacylglycerol O-acyltransferase 1 (DGAT1, O75907); Phosphatidate phosphatase LPIN1 (LPIN1, Q14693)

## Metabolites
Coenzyme A; DG(16:0/18:3(9Z,12Z,15Z)/0:0); Dihydroxyacetone phosphate; Docosahexaenoyl-CoA; Glycerol 3-phosphate; Hydrogen Ion; LPA(16:0/0:0); NAD; NADH; PA(16:0/18:3(9Z,12Z,15Z)); Palmityl-CoA; Phosphate; TG(16:0/18:3(9Z,12Z,15Z)/22:6(4Z,7Z,10Z,13Z,16Z,19Z)); Water; alpha-Linolenoyl-CoA

## References
PMID 18238778, PMID 21873652, PMID 16214399, PMID 8944226, PMID 24549054, PMID 7772607, PMID 14702039, PMID 17974005